A KEGG organism pathway
Organism: Acinetobacter defluvii (Prokaryotes > Bacteria > other Gammaproteobacteria > Acinetobacter) (part 1 of 2)
Derived from the reference map by orthology, which does not show that the pathway is active here.

Reaction sequence 1
1. Pyruvate <=> (S)-2-Acetolactate. (S)-2-Acetolactate + CO2 <=> 2 Pyruvate (R00226, EC 2.2.1.6). Catalysed by acetolactate synthase I/II/III large subunit: DJ533_15625; acetolactate synthase I/III small subunit: ilvN (DJ533_15620).
2. (S)-2-Acetolactate <=> 3-Hydroxy-3-methyl-2-oxobutanoic acid (R05071, EC 1.1.1.86). Catalysed by ketol-acid reductoisomerase: ilvC (DJ533_15615).
3. 3-Hydroxy-3-methyl-2-oxobutanoic acid <=> (R)-2,3-Dihydroxy-3-methylbutanoate. (R)-2,3-Dihydroxy-3-methylbutanoate + NADP+ <=> 3-Hydroxy-3-methyl-2-oxobutanoic acid + NADPH + H+ (R04440, EC 1.1.1.86). Catalysed by ketol-acid reductoisomerase: ilvC.
Alternative to steps 2-3: (S)-2-Acetolactate => (R)-2,3-Dihydroxy-3-methylbutanoate. (R)-2,3-Dihydroxy-3-methylbutanoate + NADP+ <=> (S)-2-Acetolactate + NADPH + H+ (R04439, EC 1.1.1.86). Catalysed by ketol-acid reductoisomerase: ilvC.
4. (R)-2,3-Dihydroxy-3-methylbutanoate <=> 3-Methyl-2-oxobutanoic acid. (R)-2,3-Dihydroxy-3-methylbutanoate <=> 3-Methyl-2-oxobutanoic acid + H2O (R04441, EC 4.2.1.9). Catalysed by dihydroxy-acid dehydratase: ilvD (DJ533_02675), ilvD (DJ533_02680).
5. 3-Methyl-2-oxobutanoic acid <=> L-Valine. L-Valine + 2-Oxoglutarate <=> 3-Methyl-2-oxobutanoic acid + L-Glutamate (R01214, EC 2.6.1.42). Catalysed by branched-chain amino acid aminotransferase: DJ533_05570.
6. New starting compound: 2-Oxobutanoate <=> (S)-2-Aceto-2-hydroxybutanoate. Pyruvate + 2-Oxobutanoate <=> (S)-2-Aceto-2-hydroxybutanoate + CO2 (R08648, EC 2.2.1.6). Catalysed by acetolactate synthase I/II/III large subunit: DJ533_15625; acetolactate synthase I/III small subunit: ilvN.
7. (S)-2-Aceto-2-hydroxybutanoate <=> (R)-3-Hydroxy-3-methyl-2-oxopentanoate (R05069, EC 1.1.1.86). Catalysed by ketol-acid reductoisomerase: ilvC.
8. (R)-3-Hydroxy-3-methyl-2-oxopentanoate <=> (R)-2,3-Dihydroxy-3-methylpentanoate. (R)-2,3-Dihydroxy-3-methylpentanoate + NADP+ <=> (R)-3-Hydroxy-3-methyl-2-oxopentanoate + NADPH + H+ (R05068, EC 1.1.1.86). Catalysed by ketol-acid reductoisomerase: ilvC.
9. (R)-2,3-Dihydroxy-3-methylpentanoate <=> (S)-3-Methyl-2-oxopentanoic acid. (R)-2,3-Dihydroxy-3-methylpentanoate <=> (S)-3-Methyl-2-oxopentanoic acid + H2O (R05070, EC 4.2.1.9). Catalysed by dihydroxy-acid dehydratase: ilvD.
10. (S)-3-Methyl-2-oxopentanoic acid <=> L-Isoleucine. L-Isoleucine + 2-Oxoglutarate <=> (S)-3-Methyl-2-oxopentanoic acid + L-Glutamate (R02199, EC 2.6.1.42). Catalysed by branched-chain amino acid aminotransferase: DJ533_05570.

Reaction sequence 2
1. 5-Phospho-alpha-D-ribose 1-diphosphate <=> 1-(5-Phospho-D-ribosyl)-ATP. 1-(5-Phospho-D-ribosyl)-ATP + Diphosphate <=> ATP + 5-Phospho-alpha-D-ribose 1-diphosphate (R01071, EC 2.4.2.17). Catalysed by ATP phosphoribosyltransferase: DJ533_05985; ATP phosphoribosyltransferase regulatory subunit: DJ533_07660.
2. 1-(5-Phospho-D-ribosyl)-ATP <=> Phosphoribosyl-AMP. 1-(5-Phospho-D-ribosyl)-ATP + H2O <=> Phosphoribosyl-AMP + Diphosphate (R04035, EC 3.6.1.31). Catalysed by phosphoribosyl-AMP cyclohydrolase / phosphoribosyl-ATP pyrophosphohydrolase: DJ533_04440.
3. Phosphoribosyl-AMP <=> 5-(5-Phospho-D-ribosylaminoformimino)-1-(5-phosphoribosyl)-imidazole-4-carboxamide. Phosphoribosyl-AMP + H2O <=> 5-(5-Phospho-D-ribosylaminoformimino)-1-(5-phosphoribosyl)-imidazole-4-carboxamide (R04037, EC 3.5.4.19). Catalysed by phosphoribosyl-AMP cyclohydrolase / phosphoribosyl-ATP pyrophosphohydrolase: DJ533_04440.
4. 5-(5-Phospho-D-ribosylaminoformimino)-1-(5-phosphoribosyl)-imidazole-4-carboxamide <=> N-(5'-Phospho-D-1'-ribulosylformimino)-5-amino-1-(5''-phospho-D-ribosyl)-4-imidazolecarboxamide (R04640, EC 5.3.1.16). Catalysed by phosphoribosylformimino-5-aminoimidazole carboxamide ribotide isomerase: hisA (DJ533_17710).
5. N-(5'-Phospho-D-1'-ribulosylformimino)-5-amino-1-(5''-phospho-D-ribosyl)-4-imidazolecarboxamide <=> D-erythro-1-(Imidazol-4-yl)glycerol 3-phosphate. N-(5'-Phospho-D-1'-ribulosylformimino)-5-amino-1-(5''-phospho-D-ribosyl)-4-imidazolecarboxamide + L-Glutamine <=> D-erythro-1-(Imidazol-4-yl)glycerol 3-phosphate + 1-(5'-Phosphoribosyl)-5-amino-4-imidazolecarboxamide + L-Glutamate (R04558, EC 4.3.2.10). Catalysed by imidazole glycerol-phosphate synthase subunit HisF: hisF (DJ533_17745); imidazole glycerol-phosphate synthase subunit HisH: hisH (DJ533_17695).
6. D-erythro-1-(Imidazol-4-yl)glycerol 3-phosphate <=> 3-(Imidazol-4-yl)-2-oxopropyl phosphate. D-erythro-1-(Imidazol-4-yl)glycerol 3-phosphate <=> 3-(Imidazol-4-yl)-2-oxopropyl phosphate + H2O (R03457, EC 4.2.1.19). Catalysed by imidazoleglycerol-phosphate dehydratase: hisB (DJ533_17690).
7. 3-(Imidazol-4-yl)-2-oxopropyl phosphate <=> L-Histidinol phosphate. L-Histidinol phosphate + 2-Oxoglutarate <=> 3-(Imidazol-4-yl)-2-oxopropyl phosphate + L-Glutamate (R03243, EC 2.6.1.9). Catalysed by histidinol-phosphate aminotransferase: DJ533_06000.
8. L-Histidinol phosphate <=> L-Histidinol. L-Histidinol phosphate + H2O <=> L-Histidinol + Orthophosphate (R03013, EC 3.1.3.15). Catalysed by histidinol-phosphatase: DJ533_16825.
9. L-Histidinol <=> L-Histidinal. L-Histidinol + NAD+ <=> L-Histidinal + NADH + H+ (R03012, EC 1.1.1.23). Catalysed by histidinol dehydrogenase: hisD (DJ533_05995).
10. L-Histidinal <=> L-Histidine. L-Histidinal + H2O + NAD+ <=> L-Histidine + NADH + H+ (R01163, EC 1.1.1.23). Catalysed by histidinol dehydrogenase: hisD.

Reaction sequence 3
1. L-Glutamate <=> L-Glutamyl-tRNA(Glu). tRNA(Glu) + L-Glutamate + ATP <=> L-Glutamyl-tRNA(Glu) + Diphosphate + AMP (R05578, EC 6.1.1.17). Catalysed by glutamyl-tRNA synthetase: DJ533_17595.
2. L-Glutamyl-tRNA(Glu) <=> (S)-4-Amino-5-oxopentanoate. L-Glutamyl-tRNA(Glu) + NADPH + H+ <=> (S)-4-Amino-5-oxopentanoate + tRNA(Glu) + NADP+ (R04109, EC 1.2.1.70). Catalysed by glutamyl-tRNA reductase: DJ533_06600.
3. (S)-4-Amino-5-oxopentanoate <=> 5-Aminolevulinate. 5-Aminolevulinate <=> (S)-4-Amino-5-oxopentanoate (R02272, EC 5.4.3.8). Catalysed by glutamate-1-semialdehyde 2,1-aminomutase: hemL (DJ533_07770).
4. 5-Aminolevulinate <=> Porphobilinogen. 2 5-Aminolevulinate <=> Porphobilinogen + 2 H2O (R00036, EC 4.2.1.24). Catalysed by porphobilinogen synthase: hemB (DJ533_15025).
5. Porphobilinogen <=> Hydroxymethylbilane. 4 Porphobilinogen + H2O <=> Hydroxymethylbilane + 4 Ammonia (R00084, EC 2.5.1.61). Catalysed by hydroxymethylbilane synthase: hemC (DJ533_04305).
6. Hydroxymethylbilane <=> Uroporphyrinogen III. Hydroxymethylbilane <=> Uroporphyrinogen III + H2O (R03165, EC 4.2.1.75). Catalysed by uroporphyrinogen-III synthase: DJ533_04310.
7. Uroporphyrinogen III <=> Coproporphyrinogen III. Uroporphyrinogen III <=> Coproporphyrinogen III + 4 CO2 (R03197, EC 4.1.1.37). Catalysed by uroporphyrinogen decarboxylase: DJ533_12310.
8. Coproporphyrinogen III <=> Protoporphyrinogen IX. Coproporphyrinogen III + Oxygen <=> Protoporphyrinogen IX + 2 CO2 + 2 H2O (R03220, EC 1.3.3.3). Catalysed by coproporphyrinogen III oxidase: hemF (DJ533_04760). Alternatively: Coproporphyrinogen III + 2 S-Adenosyl-L-methionine <=> Protoporphyrinogen IX + 2 CO2 + 2 L-Methionine + 2 5'-Deoxyadenosine (R06895, EC 1.3.98.3). Catalysed by oxygen-independent coproporphyrinogen III oxidase: hemN (DJ533_04765).
9. Protoporphyrinogen IX => Protoporphyrin. Protoporphyrinogen IX + 3 Acceptor <=> Protoporphyrin + 3 Reduced acceptor (R12605, EC 1.3.99.-). Catalysed by protoporphyrinogen IX oxidase: hemJ (DJ533_15375).
10. Protoporphyrin <=> Heme. Protoporphyrin + Fe2+ <=> Heme + 2 H+ (R00310, EC 4.98.1.1). Catalysed by protoporphyrin/coproporphyrin ferrochelatase: DJ533_04645.

Reaction sequence 4
1. L-Glutamyl-tRNA(Glu) <=> (S)-4-Amino-5-oxopentanoate. Reaction R04109 (DJ533_06600), as in step 2 of reaction sequence 3.
2. (S)-4-Amino-5-oxopentanoate <=> 5-Aminolevulinate. Reaction R02272 (hemL), as in step 3 of reaction sequence 3.
3. 5-Aminolevulinate <=> Porphobilinogen. Reaction R00036 (hemB), as in step 4 of reaction sequence 3.
4. Porphobilinogen <=> Hydroxymethylbilane. Reaction R00084 (hemC), as in step 5 of reaction sequence 3.
5. Hydroxymethylbilane <=> Uroporphyrinogen III. Reaction R03165 (DJ533_04310), as in step 6 of reaction sequence 3.
6. Uroporphyrinogen III <=> Precorrin 2. 2 S-Adenosyl-L-methionine + Uroporphyrinogen III <=> 2 S-Adenosyl-L-homocysteine + Precorrin 2 (R03194, EC 2.1.1.107). Catalysed by uroporphyrin-III C-methyltransferase / precorrin-2 dehydrogenase / sirohydrochlorin ferrochelatase: cobA (DJ533_13880).
7. Precorrin 2 <=> Sirohydrochlorin. Precorrin 2 + NAD+ <=> Sirohydrochlorin + NADH + H+ (R03947, EC 1.3.1.76). Catalysed by uroporphyrin-III C-methyltransferase / precorrin-2 dehydrogenase / sirohydrochlorin ferrochelatase: cobA.
8. Sirohydrochlorin <=> Siroheme. Siroheme + 2 H+ <=> Fe2+ + Sirohydrochlorin (R02864, EC 4.99.1.4). Catalysed by uroporphyrin-III C-methyltransferase / precorrin-2 dehydrogenase / sirohydrochlorin ferrochelatase: cobA.

Reaction sequence 5
1. Phosphoenolpyruvate + D-Erythrose 4-phosphate <=> 2-Dehydro-3-deoxy-D-arabino-heptonate 7-phosphate. Phosphoenolpyruvate + D-Erythrose 4-phosphate + H2O <=> 2-Dehydro-3-deoxy-D-arabino-heptonate 7-phosphate + Orthophosphate (R01826, EC 2.5.1.54). Catalysed by 3-deoxy-7-phosphoheptulonate synthase: DJ533_09120, DJ533_11160.
2. 2-Dehydro-3-deoxy-D-arabino-heptonate 7-phosphate <=> 3-Dehydroquinate. 2-Dehydro-3-deoxy-D-arabino-heptonate 7-phosphate <=> 3-Dehydroquinate + Orthophosphate (R03083, EC 4.2.3.4). Catalysed by 3-dehydroquinate synthase: aroB (DJ533_03805).
3. 3-Dehydroquinate <=> 3-Dehydroshikimate. 3-Dehydroquinate <=> 3-Dehydroshikimate + H2O (R03084, EC 4.2.1.10). Catalysed by 3-dehydroquinate dehydratase II: aroQ (DJ533_09370).
4. 3-Dehydroshikimate <=> Shikimate. Shikimate + NADP+ <=> 3-Dehydroshikimate + NADPH + H+ (R02413, EC 1.1.1.25). Catalysed by shikimate dehydrogenase: aroE (DJ533_04750).
5. Shikimate <=> Shikimate 3-phosphate. ATP + Shikimate <=> ADP + Shikimate 3-phosphate (R02412, EC 2.7.1.71). Catalysed by shikimate kinase: aroK (DJ533_03800).
6. Shikimate 3-phosphate <=> 5-O-(1-Carboxyvinyl)-3-phosphoshikimate. Phosphoenolpyruvate + Shikimate 3-phosphate <=> Orthophosphate + 5-O-(1-Carboxyvinyl)-3-phosphoshikimate (R03460, EC 2.5.1.19). Catalysed by cyclohexadieny/prephenate dehydrogenase / 3-phosphoshikimate 1-carboxyvinyltransferase: DJ533_08925.
7. 5-O-(1-Carboxyvinyl)-3-phosphoshikimate <=> Chorismate. 5-O-(1-Carboxyvinyl)-3-phosphoshikimate <=> Chorismate + Orthophosphate (R01714, EC 4.2.3.5). Catalysed by chorismate synthase: aroC (DJ533_11075).

Reaction sequence 6
1. Chorismate <=> Anthranilate. Chorismate + Ammonia <=> Anthranilate + Pyruvate + H2O (R00985, EC 4.1.3.27). Catalysed by anthranilate synthase component I: trpE (DJ533_04360); anthranilate synthase component II: DJ533_08220. Alternatively: Chorismate + L-Glutamine <=> Anthranilate + Pyruvate + L-Glutamate (R00986, EC 4.1.3.27). Catalysed by anthranilate synthase component I: trpE; anthranilate synthase component II: DJ533_08220.
2. Anthranilate <=> N-(5-Phospho-D-ribosyl)anthranilate. N-(5-Phospho-D-ribosyl)anthranilate + Diphosphate <=> Anthranilate + 5-Phospho-alpha-D-ribose 1-diphosphate (R01073, EC 2.4.2.18). Catalysed by anthranilate phosphoribosyltransferase: trpD (DJ533_08215).
3. N-(5-Phospho-D-ribosyl)anthranilate <=> 1-(2-Carboxyphenylamino)-1-deoxy-D-ribulose 5-phosphate (R03509, EC 5.3.1.24). Catalysed by phosphoribosylanthranilate isomerase: DJ533_05485, DJ533_14535.
4. 1-(2-Carboxyphenylamino)-1-deoxy-D-ribulose 5-phosphate <=> Indoleglycerol phosphate. 1-(2-Carboxyphenylamino)-1-deoxy-D-ribulose 5-phosphate <=> Indoleglycerol phosphate + CO2 + H2O (R03508, EC 4.1.1.48). Catalysed by indole-3-glycerol phosphate synthase: trpC (DJ533_08210).
5. Indoleglycerol phosphate <=> L-Tryptophan. L-Serine + Indoleglycerol phosphate <=> L-Tryptophan + D-Glyceraldehyde 3-phosphate + H2O (R02722, EC 4.2.1.20). Catalysed by tryptophan synthase alpha chain: DJ533_05830, DJ533_09740; tryptophan synthase beta chain: trpB (DJ533_05490), trpB (DJ533_09205), trpB (DJ533_09735).

Reaction sequence 7
1. Acetyl-CoA + Oxaloacetate <=> Citrate. Citrate + CoA <=> Acetyl-CoA + H2O + Oxaloacetate (R00351, EC 2.3.3.1, 2.3.3.5). Catalysed by citrate synthase: gltA (DJ533_06690); 2-methylcitrate synthase: prpC (DJ533_08350).
2. Citrate <=> cis-Aconitate. Citrate <=> cis-Aconitate + H2O (R01325, EC 4.2.1.3). Catalysed by aconitate hydratase 2 / 2-methylisocitrate dehydratase: DJ533_08050; aconitate hydratase A / 2-methylisocitrate dehydratase: acnA (DJ533_16295).
3. cis-Aconitate <=> Isocitrate. Isocitrate <=> cis-Aconitate + H2O (R01900, EC 4.2.1.3). Catalysed by aconitate hydratase 2 / 2-methylisocitrate dehydratase: DJ533_08050; aconitate hydratase A / 2-methylisocitrate dehydratase: acnA.
4. Isocitrate <=> Glyoxylate. Isocitrate <=> Succinate + Glyoxylate (R00479, EC 4.1.3.1). Catalysed by isocitrate/methylisocitrate lyase: DJ533_13315.
5. Acetyl-CoA + Glyoxylate <=> (S)-Malate. (S)-Malate + CoA <=> Acetyl-CoA + H2O + Glyoxylate (R00472, EC 2.3.3.9). Catalysed by malate synthase: DJ533_11415.
6. (S)-Malate <=> Oxaloacetate. (S)-Malate + NAD+ <=> Oxaloacetate + NADH + H+ (R00342, EC 1.1.1.37). Catalysed by malate dehydrogenase: DJ533_05255.

Reaction sequence 8
1. L-Aspartate <=> 4-Phospho-L-aspartate. ATP + L-Aspartate <=> ADP + 4-Phospho-L-aspartate (R00480, EC 2.7.2.4). Catalysed by aspartate kinase: DJ533_07975.
2. 4-Phospho-L-aspartate <=> L-Aspartate 4-semialdehyde. L-Aspartate 4-semialdehyde + Orthophosphate + NADP+ <=> 4-Phospho-L-aspartate + NADPH + H+ (R02291, EC 1.2.1.11). Catalysed by aspartate-semialdehyde dehydrogenase: asd (DJ533_16730).
3. L-Aspartate 4-semialdehyde <=> L-Homoserine. L-Homoserine + NAD+ <=> L-Aspartate 4-semialdehyde + NADH + H+ (R01773, EC 1.1.1.3). Catalysed by homoserine dehydrogenase: DJ533_04195. Alternatively: L-Homoserine + NADP+ <=> L-Aspartate 4-semialdehyde + NADPH + H+ (R01775, EC 1.1.1.3). Catalysed by homoserine dehydrogenase: DJ533_04195.
4. L-Homoserine <=> O-Phospho-L-homoserine. ATP + L-Homoserine <=> ADP + O-Phospho-L-homoserine (R01771, EC 2.7.1.39). Catalysed by phosphoserine / homoserine phosphotransferase: thrH (DJ533_13190); homoserine kinase type II: DJ533_17740.
5. O-Phospho-L-homoserine <=> L-Threonine. O-Phospho-L-homoserine + H2O <=> L-Threonine + Orthophosphate (R01466, EC 4.2.3.1). Catalysed by threonine synthase: DJ533_04190.

Reaction sequence 9
1. 3-Methyl-2-oxobutanoic acid + Acetyl-CoA <=> alpha-Isopropylmalate. alpha-Isopropylmalate + CoA <=> Acetyl-CoA + 3-Methyl-2-oxobutanoic acid + H2O (R01213, EC 2.3.3.13). Catalysed by 2-isopropylmalate synthase: leuA (DJ533_16440).
2. alpha-Isopropylmalate <=> (2R,3S)-3-Isopropylmalate. alpha-Isopropylmalate <=> 2-Isopropylmaleate + H2O (R03968, EC 4.2.1.33). Catalysed by 3-isopropylmalate/(R)-2-methylmalate dehydratase large subunit: leuC (DJ533_16795); 3-isopropylmalate/(R)-2-methylmalate dehydratase small subunit: leuD (DJ533_16790). Then: (2R,3S)-3-Isopropylmalate <=> 2-Isopropylmaleate + H2O (R04001, EC 4.2.1.33). Catalysed by 3-isopropylmalate/(R)-2-methylmalate dehydratase large subunit: leuC; 3-isopropylmalate/(R)-2-methylmalate dehydratase small subunit: leuD.
3. (2R,3S)-3-Isopropylmalate => 4-Methyl-2-oxopentanoate. (2R,3S)-3-Isopropylmalate + NAD+ <=> (2S)-2-Isopropyl-3-oxosuccinate + NADH + H+ (R04426, EC 1.1.1.85). Catalysed by 3-isopropylmalate dehydrogenase: leuB (DJ533_16780). Then: 4-Methyl-2-oxopentanoate + CO2 <=> (2S)-2-Isopropyl-3-oxosuccinate (R01652). Non-enzymatic.

Reaction sequence 10
1. Chorismate <=> Prephenate (R01715, EC 5.4.99.5). Catalysed by chorismate mutase / prephenate dehydratase: pheA (DJ533_08920).
2. Prephenate <=> Phenylpyruvate. Prephenate <=> Phenylpyruvate + H2O + CO2 (R01373, EC 4.2.1.51). Catalysed by chorismate mutase / prephenate dehydratase: pheA.
3. Phenylpyruvate <=> L-Phenylalanine. L-Phenylalanine + 2-Oxoglutarate <=> Phenylpyruvate + L-Glutamate (R00694, EC 2.6.1.1, 2.6.1.57, 2.6.1.9). Catalysed by aspartate aminotransferase: DJ533_07680; histidinol-phosphate aminotransferase: DJ533_06000; aromatic-amino-acid transaminase: DJ533_09105.

Reaction sequence 11
1. Chorismate <=> Prephenate. Reaction R01715 (pheA), as in step 1 of reaction sequence 10.
2. Prephenate <=> L-Arogenate. Oxaloacetate + L-Arogenate <=> L-Aspartate + Prephenate (R01731, EC 2.6.1.57). Catalysed by aromatic-amino-acid transaminase: DJ533_09105.
3. L-Arogenate <=> L-Tyrosine. L-Arogenate + NAD+ <=> L-Tyrosine + CO2 + NADH + H+ (R00732, EC 1.3.1.43). Catalysed by cyclohexadieny/prephenate dehydrogenase / 3-phosphoshikimate 1-carboxyvinyltransferase: DJ533_08925.

Reaction sequence 12
1. L-Serine <=> O-Acetyl-L-serine. L-Serine + Acetyl-CoA <=> O-Acetyl-L-serine + CoA (R00586, EC 2.3.1.30). Catalysed by serine O-acetyltransferase: cysE (DJ533_12300), DJ533_12795.
2. O-Acetyl-L-serine + Hydrogen sulfide <=> L-Cysteine. O-Acetyl-L-serine + Hydrogen sulfide <=> L-Cysteine + Acetate (R00897, EC 2.5.1.47). Catalysed by cysteine synthase: cysK (DJ533_09020).

Reaction sequence 13 (genes listed for only part of it)
1. GTP <=> 2,5-Diamino-6-(5-phospho-D-ribosylamino)pyrimidin-4(3H)-one. GTP + 4 H2O <=> Formate + 2,5-Diamino-6-(5-phospho-D-ribosylamino)pyrimidin-4(3H)-one + 2 Orthophosphate (R00425, EC 3.5.4.25). Catalysed by GTP cyclohydrolase II: ribA (DJ533_04770); 3,4-dihydroxy 2-butanone 4-phosphate synthase / GTP cyclohydrolase II: DJ533_18020.
2. 2,5-Diamino-6-(5-phospho-D-ribosylamino)pyrimidin-4(3H)-one <=> 5-Amino-6-(5'-phosphoribosylamino)uracil. 2,5-Diamino-6-(5-phospho-D-ribosylamino)pyrimidin-4(3H)-one + H2O <=> 5-Amino-6-(5'-phosphoribosylamino)uracil + Ammonia (R03459, EC 3.5.4.26). Catalysed by diaminohydroxyphosphoribosylaminopyrimidine deaminase / 5-amino-6-(5-phosphoribosylamino)uracil reductase: ribD (DJ533_04105).
3. 5-Amino-6-(5'-phosphoribosylamino)uracil <=> 5-Amino-6-(5'-phospho-D-ribitylamino)uracil. 5-Amino-6-(5'-phospho-D-ribitylamino)uracil + NADP+ <=> 5-Amino-6-(5'-phosphoribosylamino)uracil + NADPH + H+ (R03458, EC 1.1.1.193). Catalysed by diaminohydroxyphosphoribosylaminopyrimidine deaminase / 5-amino-6-(5-phosphoribosylamino)uracil reductase: ribD.
4. 5-Amino-6-(5'-phospho-D-ribitylamino)uracil <=> 5-Amino-6-(1-D-ribitylamino)uracil. Reaction R07280. No gene is listed for this step.
5. New starting compound: D-Ribulose 5-phosphate <=> L-3,4-Dihydroxybutan-2-one 4-phosphate. D-Ribulose 5-phosphate <=> L-3,4-Dihydroxybutan-2-one 4-phosphate + Formate (R07281, EC 4.1.99.12). Catalysed by 3,4-dihydroxy 2-butanone 4-phosphate synthase: ribB (DJ533_13765); 3,4-dihydroxy 2-butanone 4-phosphate synthase / GTP cyclohydrolase II: DJ533_18020.
6. 5-Amino-6-(1-D-ribitylamino)uracil + L-3,4-Dihydroxybutan-2-one 4-phosphate <=> 6,7-Dimethyl-8-(D-ribityl)lumazine. 5-Amino-6-(1-D-ribitylamino)uracil + L-3,4-Dihydroxybutan-2-one 4-phosphate <=> 6,7-Dimethyl-8-(D-ribityl)lumazine + 2 H2O + Orthophosphate (R04457, EC 2.5.1.78). Catalysed by 6,7-dimethyl-8-ribityllumazine synthase: ribE (DJ533_18025).
7. 6,7-Dimethyl-8-(D-ribityl)lumazine <=> Riboflavin. 2 6,7-Dimethyl-8-(D-ribityl)lumazine <=> Riboflavin + 5-Amino-6-(1-D-ribitylamino)uracil (R00066, EC 2.5.1.9). Catalysed by riboflavin synthase: DJ533_04115, DJ533_10105.
8. Riboflavin <=> FMN. ATP + Riboflavin <=> ADP + FMN (R00549, EC 2.7.1.26). Catalysed by riboflavin kinase / FMN adenylyltransferase: ribF (DJ533_18355).
9. FMN <=> FAD. ATP + FMN <=> Diphosphate + FAD (R00161, EC 2.7.7.2). Catalysed by riboflavin kinase / FMN adenylyltransferase: ribF.

Reaction sequence 14 (genes listed for only part of it)
1. Chorismate <=> 4-Hydroxybenzoate. 4-Hydroxybenzoate + Pyruvate <=> Chorismate (R01302, EC 4.1.3.40). Catalysed by chorismate lyase: DJ533_13570.
2. 4-Hydroxybenzoate + all-trans-Polyprenyl diphosphate <=> 4-Hydroxy-3-polyprenylbenzoate. all-trans-Polyprenyl diphosphate + 4-Hydroxybenzoate <=> 4-Hydroxy-3-polyprenylbenzoate + Diphosphate (R05000, EC 2.5.1.39). Catalysed by 4-hydroxybenzoate polyprenyltransferase: DJ533_13565.
3. 4-Hydroxy-3-polyprenylbenzoate <=> 2-Polyprenylphenol. Reaction R04985. No gene is listed for this step.
4. 2-Polyprenylphenol <=> 2-Polyprenyl-6-hydroxyphenol. 2-Polyprenylphenol + NADPH + H+ + Oxygen <=> 2-Polyprenyl-6-hydroxyphenol + NADP+ + H2O (R08768, EC 1.14.13.240). Catalysed by 2-polyprenylphenol 6-hydroxylase: DJ533_14240.
5. 2-Polyprenyl-6-hydroxyphenol <=> 2-Polyprenyl-6-methoxyphenol. 2-Polyprenyl-6-hydroxyphenol + S-Adenosyl-L-methionine <=> 2-Polyprenyl-6-methoxyphenol + S-Adenosyl-L-homocysteine (R08769, EC 2.1.1.222). Catalysed by 2-polyprenyl-6-hydroxyphenyl methylase / 3-demethylubiquinone-9 3-methyltransferase: ubiG (DJ533_18235).
6. 2-Polyprenyl-6-methoxyphenol <=> 2-Methoxy-6-all-trans-polyprenyl-1,4-benzoquinol. 2-Polyprenyl-6-methoxyphenol + Oxygen <=> 2-Methoxy-6-all-trans-polyprenyl-1,4-benzoquinol + H2O (R12658, EC 1.14.13.-). Catalysed by 2-octaprenyl-6-methoxyphenol hydroxylase: ubiH (DJ533_14245).
7. 2-Methoxy-6-all-trans-polyprenyl-1,4-benzoquinol <=> 5-Methoxy-2-methyl-3-(all-trans-polyprenyl)benzene-1,4-diol. S-Adenosyl-L-methionine + 2-Methoxy-6-all-trans-polyprenyl-1,4-benzoquinol <=> S-Adenosyl-L-homocysteine + 5-Methoxy-2-methyl-3-(all-trans-polyprenyl)benzene-1,4-diol (R09737, EC 2.1.1.201). Catalysed by demethylmenaquinone methyltransferase / 2-methoxy-6-polyprenyl-1,4-benzoquinol methylase: ubiE (DJ533_04485).
8. 5-Methoxy-2-methyl-3-(all-trans-polyprenyl)benzene-1,4-diol <=> 3-Demethylubiquinol. 5-Methoxy-2-methyl-3-(all-trans-polyprenyl)benzene-1,4-diol + Reduced acceptor + Oxygen <=> 3-Demethylubiquinol + Acceptor + H2O (R12067, EC 1.14.99.60). Catalysed by 3-demethoxyubiquinol 3-hydroxylase: coq7 (DJ533_08010).
9. 3-Demethylubiquinol <=> Ubiquinol. S-Adenosyl-L-methionine + 3-Demethylubiquinol <=> S-Adenosyl-L-homocysteine + Ubiquinol (R12657, EC 2.1.1.64). Catalysed by 2-polyprenyl-6-hydroxyphenyl methylase / 3-demethylubiquinone-9 3-methyltransferase: ubiG.

Reaction sequence 15 (genes listed for only part of it)
1. D-Glyceraldehyde 3-phosphate + Pyruvate <=> 1-Deoxy-D-xylulose 5-phosphate. Pyruvate + D-Glyceraldehyde 3-phosphate <=> 1-Deoxy-D-xylulose 5-phosphate + CO2 (R05636, EC 2.2.1.7). Catalysed by 1-deoxy-D-xylulose-5-phosphate synthase: DJ533_04775.
2. 1-Deoxy-D-xylulose 5-phosphate <=> 2-C-Methyl-D-erythritol 4-phosphate. 2-C-Methyl-D-erythritol 4-phosphate + NADP+ <=> 1-Deoxy-D-xylulose 5-phosphate + NADPH + H+ (R05688, EC 1.1.1.267). Catalysed by 1-deoxy-D-xylulose-5-phosphate reductoisomerase: DJ533_08510.
3. 2-C-Methyl-D-erythritol 4-phosphate <=> 4-(Cytidine 5'-diphospho)-2-C-methyl-D-erythritol. 2-C-Methyl-D-erythritol 4-phosphate + CTP <=> 4-(Cytidine 5'-diphospho)-2-C-methyl-D-erythritol + Diphosphate (R05633, EC 2.7.7.60). Catalysed by 2-C-methyl-D-erythritol 4-phosphate cytidylyltransferase: DJ533_10285.
4. 4-(Cytidine 5'-diphospho)-2-C-methyl-D-erythritol <=> 2-Phospho-4-(cytidine 5'-diphospho)-2-C-methyl-D-erythritol. 4-(Cytidine 5'-diphospho)-2-C-methyl-D-erythritol + ATP <=> 2-Phospho-4-(cytidine 5'-diphospho)-2-C-methyl-D-erythritol + ADP (R05634, EC 2.7.1.148). Catalysed by 4-diphosphocytidyl-2-C-methyl-D-erythritol kinase: ispE (DJ533_06585).
5. 2-Phospho-4-(cytidine 5'-diphospho)-2-C-methyl-D-erythritol <=> 2-C-Methyl-D-erythritol 2,4-cyclodiphosphate. 2-Phospho-4-(cytidine 5'-diphospho)-2-C-methyl-D-erythritol <=> 2-C-Methyl-D-erythritol 2,4-cyclodiphosphate + CMP (R05637, EC 4.6.1.12). Catalysed by 2-C-methyl-D-erythritol 2,4-cyclodiphosphate synthase: ispF (DJ533_11175).
6. 2-C-Methyl-D-erythritol 2,4-cyclodiphosphate <=> 1-Hydroxy-2-methyl-2-butenyl 4-diphosphate. 2-C-Methyl-D-erythritol 2,4-cyclodiphosphate + 2 Reduced ferredoxin <=> 1-Hydroxy-2-methyl-2-butenyl 4-diphosphate + H2O + 2 Oxidized ferredoxin (R08689, EC 1.17.7.1). Catalysed by (E)-4-hydroxy-3-methylbut-2-enyl-diphosphate synthase: ispG (DJ533_15570). Alternatively: 1-Hydroxy-2-methyl-2-butenyl 4-diphosphate + H2O + Oxidized flavodoxin <=> 2-C-Methyl-D-erythritol 2,4-cyclodiphosphate + Reduced flavodoxin (R10859, EC 1.17.7.3). Catalysed by (E)-4-hydroxy-3-methylbut-2-enyl-diphosphate synthase: ispG.
7. 1-Hydroxy-2-methyl-2-butenyl 4-diphosphate <=> Isopentenyl diphosphate. 1-Hydroxy-2-methyl-2-butenyl 4-diphosphate + 2 Reduced ferredoxin + 2 H+ <=> Isopentenyl diphosphate + 2 Oxidized ferredoxin + H2O (R05884, EC 1.17.7.4). Catalysed by 4-hydroxy-3-methylbut-2-en-1-yl diphosphate reductase: ispH (DJ533_17305).
8. Isopentenyl diphosphate <=> Dimethylallyl diphosphate. Reaction R01123. No gene is listed for this step.

Reaction sequence 16 (genes listed for only part of it)
1. L-Aspartate <=> 4-Phospho-L-aspartate. Reaction R00480 (DJ533_07975), as in step 1 of reaction sequence 8.
2. 4-Phospho-L-aspartate <=> L-Aspartate 4-semialdehyde. Reaction R02291 (asd), as in step 2 of reaction sequence 8.
3. L-Aspartate 4-semialdehyde <=> (2S,4S)-4-Hydroxy-2,3,4,5-tetrahydrodipicolinate. L-Aspartate 4-semialdehyde + Pyruvate <=> (2S,4S)-4-Hydroxy-2,3,4,5-tetrahydrodipicolinate + H2O (R10147, EC 4.3.3.7). Catalysed by 4-hydroxy-tetrahydrodipicolinate synthase: DJ533_02805.
4. (2S,4S)-4-Hydroxy-2,3,4,5-tetrahydrodipicolinate <=> 2,3,4,5-Tetrahydrodipicolinate. 2,3,4,5-Tetrahydrodipicolinate + NAD+ + H2O <=> (2S,4S)-4-Hydroxy-2,3,4,5-tetrahydrodipicolinate + NADH + H+ (R04198, EC 1.17.1.8). Catalysed by 4-hydroxy-tetrahydrodipicolinate reductase: dapB (DJ533_02715). Alternatively: 2,3,4,5-Tetrahydrodipicolinate + NADP+ + H2O <=> (2S,4S)-4-Hydroxy-2,3,4,5-tetrahydrodipicolinate + NADPH + H+ (R04199, EC 1.17.1.8). Catalysed by 4-hydroxy-tetrahydrodipicolinate reductase: dapB.
5. 2,3,4,5-Tetrahydrodipicolinate <=> LL-2,6-Diaminoheptanedioate. Reaction R07613. No gene is listed for this step.
6. LL-2,6-Diaminoheptanedioate <=> meso-2,6-Diaminoheptanedioate (R02735, EC 5.1.1.7). Catalysed by diaminopimelate epimerase: dapF (DJ533_13575).
7. meso-2,6-Diaminoheptanedioate <=> L-Lysine. meso-2,6-Diaminoheptanedioate <=> L-Lysine + CO2 (R00451, EC 4.1.1.20). Catalysed by diaminopimelate decarboxylase: lysA (DJ533_13580).

Reaction sequence 17 (genes listed for only part of it)
1. Ammonia <=> L-Glutamine. ATP + L-Glutamate + Ammonia <=> ADP + Orthophosphate + L-Glutamine (R00253, EC 6.3.1.2). Catalysed by glutamine synthetase: glnA (DJ533_08235).
2. L-Glutamine <=> Carbamoyl phosphate. 2 ATP + L-Glutamine + HCO3- + H2O <=> 2 ADP + Orthophosphate + L-Glutamate + Carbamoyl phosphate (R00575, EC 6.3.5.5). Catalysed by carbamoyl-phosphate synthase large subunit: carB (DJ533_14205); carbamoyl-phosphate synthase small subunit: carA (DJ533_14200).
3. Carbamoyl phosphate <=> L-Citrulline. Carbamoyl phosphate + L-Ornithine <=> Orthophosphate + L-Citrulline (R01398, EC 2.1.3.3). Catalysed by ornithine carbamoyltransferase: argF (DJ533_08335).
4. L-Citrulline <=> N-(L-Arginino)succinate. ATP + L-Citrulline + L-Aspartate <=> AMP + Diphosphate + N-(L-Arginino)succinate (R01954, EC 6.3.4.5). Catalysed by argininosuccinate synthase: argG (DJ533_07155).
5. N-(L-Arginino)succinate <=> L-Arginine. N-(L-Arginino)succinate <=> Fumarate + L-Arginine (R01086, EC 4.3.2.1). Catalysed by argininosuccinate lyase: argH (DJ533_04290).
6. L-Arginine <=> CO2 + Ammonia. Reaction R13308. No gene is listed for this step.

Reaction sequence 18 (genes listed for only part of it)
1. L-Valine <=> 3-Methyl-2-oxobutanoic acid. Reaction R01214 (DJ533_05570), as in step 5 of reaction sequence 1.
2. 3-Methyl-2-oxobutanoic acid <=> 2-Dehydropantoate. 5,10-Methylenetetrahydrofolate + 3-Methyl-2-oxobutanoic acid + H2O <=> Tetrahydrofolate + 2-Dehydropantoate (R01226, EC 2.1.2.11). Catalysed by 3-methyl-2-oxobutanoate hydroxymethyltransferase: panB (DJ533_15760).
3. 2-Dehydropantoate <=> (R)-Pantoate. Reaction R02472. No gene is listed for this step.
4. New starting compound: L-Aspartate <=> beta-Alanine. L-Aspartate <=> beta-Alanine + CO2 (R00489, EC 4.1.1.11). Catalysed by aspartate 1-decarboxylase: DJ533_06545.
5. (R)-Pantoate + beta-Alanine <=> Pantothenate. ATP + (R)-Pantoate + beta-Alanine <=> AMP + Diphosphate + Pantothenate (R02473, EC 6.3.2.1). Catalysed by pantoate--beta-alanine ligase: DJ533_15755.

Reaction sequence 19 (genes listed for only part of it)
1. Dimethylallyl diphosphate + Isopentenyl diphosphate <=> Geranyl diphosphate. Dimethylallyl diphosphate + Isopentenyl diphosphate <=> Diphosphate + Geranyl diphosphate (R01658, EC 2.5.1.1). Catalysed by farnesyl diphosphate synthase: DJ533_14050.
2. Geranyl diphosphate + Isopentenyl diphosphate <=> trans,trans-Farnesyl diphosphate. Geranyl diphosphate + Isopentenyl diphosphate <=> Diphosphate + trans,trans-Farnesyl diphosphate (R02003, EC 2.5.1.10). Catalysed by farnesyl diphosphate synthase: DJ533_14050.
3. trans,trans-Farnesyl diphosphate + Isopentenyl diphosphate <=> Geranylgeranyl diphosphate. Reaction R02061. No gene is listed for this step.

Further reactions
3-Oxo-OPC8-CoA <=> OPC6-CoA. OPC6-CoA + Acetyl-CoA <=> CoA + 3-Oxo-OPC8-CoA (R07891, EC 2.3.1.16). Catalysed by acetyl-CoA acyltransferase: fadA (DJ533_03935).
3-Oxo-OPC6-CoA <=> OPC4-CoA. OPC4-CoA + Acetyl-CoA <=> CoA + 3-Oxo-OPC6-CoA (R07895, EC 2.3.1.16). Catalysed by acetyl-CoA acyltransferase: fadA.
3-Oxo-OPC4-CoA <=> (+)-7-Isojasmonic acid CoA. (+)-7-Isojasmonic acid CoA + Acetyl-CoA <=> CoA + 3-Oxo-OPC4-CoA (R07899, EC 2.3.1.16). Catalysed by acetyl-CoA acyltransferase: fadA.
Acetyl-CoA <=> Acetoacetyl-CoA. 2 Acetyl-CoA <=> CoA + Acetoacetyl-CoA (R00238, EC 2.3.1.16, 2.3.1.9). Catalysed by acetyl-CoA C-acetyltransferase: DJ533_05775, DJ533_08795, DJ533_10235, DJ533_15445; acetyl-CoA acyltransferase: fadA.
2-Phosphoglycolate <=> Glycolate. 2-Phosphoglycolate + H2O <=> Glycolate + Orthophosphate (R01334, EC 3.1.3.18). Catalysed by phosphoglycolate phosphatase: DJ533_04355, DJ533_15055, DJ533_16975.
Hydrogen peroxide <=> Oxygen. 2 Hydrogen peroxide <=> Oxygen + 2 H2O (R00009, EC 1.11.1.6). Catalysed by catalase: DJ533_16875.
Glycine <=> L-Serine. 5,10-Methylenetetrahydrofolate + Glycine + H2O <=> Tetrahydrofolate + L-Serine (R00945, EC 2.1.2.1). Catalysed by glycine hydroxymethyltransferase: DJ533_13355.
Hydroxypyruvate <=> D-Glycerate. D-Glycerate + NAD+ <=> Hydroxypyruvate + NADH + H+ (R01388, EC 1.1.1.29, 1.1.1.81). Catalysed by glycerate dehydrogenase: DJ533_17090; glyoxylate/hydroxypyruvate/2-ketogluconate reductase: DJ533_11740.
Hydroxypyruvate <=> D-Glycerate. D-Glycerate + NADP+ <=> Hydroxypyruvate + NADPH + H+ (R01392, EC 1.1.1.79, 1.1.1.81). Catalysed by glyoxylate/hydroxypyruvate/2-ketogluconate reductase: DJ533_11740.
Glycine <=> Ammonia. Glycine + Tetrahydrofolate + NAD+ <=> 5,10-Methylenetetrahydrofolate + Ammonia + CO2 + NADH + H+ (R01221, EC 1.4.1.27). Catalysed by dihydrolipoyl dehydrogenase: lpdA (DJ533_06725), DJ533_15925; glycine cleavage system H protein: gcvH (DJ533_10375).
Demethylmenaquinol <=> Menaquinol. Demethylmenaquinol + S-Adenosyl-L-methionine <=> Menaquinol + S-Adenosyl-L-homocysteine (R09736, EC 2.1.1.163). Catalysed by demethylmenaquinone methyltransferase / 2-methoxy-6-polyprenyl-1,4-benzoquinol methylase: ubiE.
D-Mannose 6-phosphate <=> D-Mannose 1-phosphate (R01818, EC 5.4.2.8). Catalysed by phosphomannomutase: DJ533_18055; phosphomannomutase / phosphoglucomutase: DJ533_15225.
Anthraniloyl-CoA <=> 2-Methylquinolin-4-ol. Anthraniloyl-CoA + 2 Malonyl-CoA <=> 2-Methylquinolin-4-ol + 3 CO2 + 3 CoA (R12049, EC 2.3.1.-). Catalysed by acyl carrier protein: acpP (DJ533_14795), DJ533_15530, DJ533_15535.
Indoleglycerol phosphate <=> Indole. Indoleglycerol phosphate <=> Indole + D-Glyceraldehyde 3-phosphate (R02340, EC 4.2.1.20). Catalysed by tryptophan synthase alpha chain: DJ533_05830, DJ533_09740; tryptophan synthase beta chain: trpB.
L-Methionine <=> S-Adenosyl-L-methionine. Orthophosphate + Diphosphate + S-Adenosyl-L-methionine <=> ATP + L-Methionine + H2O (R00177, EC 2.5.1.6). Catalysed by S-adenosylmethionine synthetase: DJ533_10430.
L-Arogenate <=> L-Phenylalanine. L-Arogenate <=> L-Phenylalanine + H2O + CO2 (R00691, EC 4.2.1.51). Catalysed by chorismate mutase / prephenate dehydratase: pheA.
L-Glutamate + L-Cysteine => gamma-L-Glutamyl-L-cysteine. ATP + L-Glutamate + L-Cysteine <=> ADP + Orthophosphate + gamma-L-Glutamyl-L-cysteine (R00894, EC 6.3.2.2). Catalysed by glutamate---cysteine ligase: DJ533_17815.
trans,trans-Farnesyl diphosphate <=> di-trans,poly-cis-Undecaprenyl diphosphate. trans,trans-Farnesyl diphosphate + 8 Isopentenyl diphosphate <=> di-trans,poly-cis-Undecaprenyl diphosphate + 8 Diphosphate (R06447, EC 2.5.1.31). Catalysed by undecaprenyl diphosphate synthase: uppS (DJ533_08500).
trans,trans-Farnesyl diphosphate <=> all-trans-Octaprenyl diphosphate. trans,trans-Farnesyl diphosphate + 5 Isopentenyl diphosphate <=> all-trans-Octaprenyl diphosphate + 5 Diphosphate (R09248, EC 2.5.1.90). Catalysed by octaprenyl-diphosphate synthase: DJ533_13925.

This pathway is Biosynthesis of secondary metabolites - Acinetobacter defluvii.
KEGG pathway adv01110
Class: Pathway map
